Cardiolipin Biosynthesis CL(a-15:0/18:2(9Z,11Z)/i-19:0/22:0) (SMP0323880)

Organism: Mus musculus
Category: Metabolite Pathway / Metabolic

Description
Cardiolipin (CL) is an important component of the inner mitochondrial membrane where it constitutes about 20% of the total lipid composition. It is essential for the optimal function of numerous enzymes that are involved in mitochondrial energy metabolism (Wikipedia). Cardiolipin biosynthesis occurs mainly in the mitochondria, but there also exists an alternative synthesis route for CDP-diacylglycerol that takes place in the endoplasmic reticulum. This second route may supplement this pathway. All membrane-localized enzymes are coloured dark green in the image. First, dihydroxyacetone phosphate (or glycerone phosphate) from glycolysis is used by the cytosolic enzyme glycerol-3-phosphate dehydrogenase [NAD(+)] to synthesize sn-glycerol 3-phosphate. Second, the mitochondrial outer membrane enzyme glycerol-3-phosphate acyltransferase esterifies an acyl-group to the sn-1 position of sn-glycerol 3-phosphate to form 1-acyl-sn-glycerol 3-phosphate (lysophosphatidic acid or LPA). Third, the enzyme 1-acyl-sn-glycerol-3-phosphate acyltransferase converts LPA into phosphatidic acid (PA or 1,2-diacyl-sn-glycerol 3-phosphate) by esterifying an acyl-group to the sn-2 position of the glycerol backbone. PA is then transferred to the inner mitochondrial membrane to continue cardiolipin synthesis. Fourth, magnesium-dependent phosphatidate cytidylyltransferase catalyzes the conversion of PA into CDP-diacylglycerol. Fifth, CDP-diacylglycerol--glycerol-3-phosphate 3-phosphatidyltransferase synthesizes phosphatidylglycerophosphate (PGP). Sixth, phosphatidylglycerophosphatase and protein-tyrosine phosphatase dephosphorylates PGP to form phosphatidylglycerol (PG). Last, cardiolipin synthase catalyzes the synthesis of cardiolipin by transferring a phosphatidyl group from a second CDP-diacylglycerol to PG. It requires a divalent metal cation cofactor.

References
PMID 3027100, PMID 3755721, PMID 3015943, PMID 1721057, PMID 16682971, PMID 16141072